Rectum.out.p_ctg.gfa.seq.fa.len.circular.fa.122 (ParkinsonLab/ChickenGIT_modeling): D-phenylglycine degradation
Organism: an organism or community that the file does not name
6 reactions and 1 gene.

1. 4-hydroxybenzaldehyde:NAD+ oxidoreductase (rxn00957_c0), EC 1.2.1.28
   H2O + NAD + p-Hydroxybenzaldehyde <-> 2 H+ + NADH + 4-Hydroxybenzoate  (cytosol)
   Genes: Rectum_out_p_ctg_gfa_seq_fa_len_circular_1019303_1017876

2. Benzaldehyde:NAD+ oxidoreductase (rxn01032_c0), EC 1.2.1.28
   H2O + NAD + Benzaldehyde <-> 2 H+ + NADH + Benzoate  (cytosol)
   Genes: Rectum_out_p_ctg_gfa_seq_fa_len_circular_1019303_1017876

3. p-Methylbenzaldehyde:NADP+ oxidoreductase (rxn03601_c0), EC 1.2.1.28
   H2O + NADP + p-Tolualdehyde <-> 2 H+ + NADPH + Toluate  (cytosol)
   Genes: Rectum_out_p_ctg_gfa_seq_fa_len_circular_1019303_1017876

4. rxn03934 (rxn03934_c0), EC 1.2.1.28
   H2O + NADP + o-Tolualdehyde <-> 2 H+ + NADPH + o-Toluate  (cytosol)
   Genes: Rectum_out_p_ctg_gfa_seq_fa_len_circular_1019303_1017876

5. rxn03935 (rxn03935_c0), EC 1.2.1.28
   H2O + NADP + m-Tolualdehyde <-> 2 H+ + NADPH + m-toluate  (cytosol)
   Genes: Rectum_out_p_ctg_gfa_seq_fa_len_circular_1019303_1017876

6. 3-hydroxybenzaldehyde:NAD+ oxidoreductase (rxn07482_c0), EC 1.2.1.28
   H2O + NAD + 3-Hydroxybenzaldehyde <-> 2 H+ + NADH + 3-Hydroxybenzoate  (cytosol)
   Genes: Rectum_out_p_ctg_gfa_seq_fa_len_circular_1019303_1017876